Biosynthesis of nucleotide sugars - Starkeya sp. ORNL1
KEGG pathway star01250
Organism: Starkeya sp. ORNL1 (Prokaryotes > Bacteria > Alphaproteobacteria > Starkeya)
Genes are placed on KEGG's reference pathway by orthology. The organism may not use every step.
Class: Pathway map

UDP-MurNAc biosynthesis, Fru-6P => UDP-MurNAc (module M00995, complete in this genome):
(1) D-Fructose 6-phosphate => D-Glucosamine 6-phosphate. L-Glutamine + D-Fructose 6-phosphate <=> L-Glutamate + D-Glucosamine 6-phosphate (R00768, EC 2.6.1.16). Catalysed by glutamine---fructose-6-phosphate transaminase (isomerizing): glmS (G3545_03595).
(2) D-Glucosamine 6-phosphate => alpha-D-Glucosamine 1-phosphate. alpha-D-Glucosamine 1-phosphate <=> D-Glucosamine 6-phosphate (R02060, EC 5.4.2.10). Catalysed by phosphoglucosamine mutase: G3545_24425.
(3) alpha-D-Glucosamine 1-phosphate => N-Acetyl-alpha-D-glucosamine 1-phosphate. Acetyl-CoA + alpha-D-Glucosamine 1-phosphate <=> CoA + N-Acetyl-alpha-D-glucosamine 1-phosphate (R05332, EC 2.3.1.157). Catalysed by bifunctional UDP-N-acetylglucosamine pyrophosphorylase / glucosamine-1-phosphate N-acetyltransferase: glmU (G3545_03600).
(4) N-Acetyl-alpha-D-glucosamine 1-phosphate => UDP-N-acetyl-alpha-D-glucosamine. UTP + N-Acetyl-alpha-D-glucosamine 1-phosphate <=> Diphosphate + UDP-N-acetyl-alpha-D-glucosamine (R00416, EC 2.7.7.23). Catalysed by bifunctional UDP-N-acetylglucosamine pyrophosphorylase / glucosamine-1-phosphate N-acetyltransferase: glmU.
(5) UDP-N-acetyl-alpha-D-glucosamine => UDP-N-acetyl-3-(1-carboxyvinyl)-D-glucosamine. Phosphoenolpyruvate + UDP-N-acetyl-alpha-D-glucosamine <=> UDP-N-acetyl-3-(1-carboxyvinyl)-D-glucosamine + Orthophosphate (R00660, EC 2.5.1.7). Catalysed by UDP-N-acetylglucosamine 1-carboxyvinyltransferase: murA (G3545_14295).
(6) UDP-N-acetyl-3-(1-carboxyvinyl)-D-glucosamine => UDP-N-acetylmuramate. UDP-N-acetylmuramate + NAD+ <=> UDP-N-acetyl-3-(1-carboxyvinyl)-D-glucosamine + NADH + H+ (R03191, EC 1.3.1.98). Catalysed by UDP-N-acetylmuramate dehydrogenase: murB (G3545_23910). Alternatively: UDP-N-acetylmuramate + NADP+ <=> UDP-N-acetyl-3-(1-carboxyvinyl)-D-glucosamine + NADPH + H+ (R03192, EC 1.3.1.98). Catalysed by UDP-N-acetylmuramate dehydrogenase: murB.

UDP-Glc biosynthesis, Glc => UDP-Glc (module M00549, complete in this genome):
(1) alpha-D-Glucose => alpha-D-Glucose 6-phosphate. ATP + alpha-D-Glucose <=> ADP + alpha-D-Glucose 6-phosphate (R01786, EC 2.7.1.2). Catalysed by glucokinase: G3545_25130. Alternatively: Polyphosphate + alpha-D-Glucose <=> Polyphosphate + alpha-D-Glucose 6-phosphate (R02189, EC 2.7.1.63). Catalysed by polyphosphate glucokinase: G3545_25895.
(2) alpha-D-Glucose 6-phosphate => D-Glucose 1-phosphate. D-Glucose 1-phosphate <=> alpha-D-Glucose 6-phosphate (R00959, EC 5.4.2.2). Catalysed by phosphoglucomutase: G3545_00665; phosphomannomutase / phosphoglucomutase: G3545_03815.
(3) D-Glucose 1-phosphate => UDP-glucose. UTP + D-Glucose 1-phosphate <=> Diphosphate + UDP-glucose (R00289, EC 2.7.7.9). Catalysed by UTP--glucose-1-phosphate uridylyltransferase: galU (G3545_25640).

GDP-Man biosynthesis, Fru-6P => GDP-Man (module M01000, complete in this genome):
(1) D-Fructose 6-phosphate <=> D-Mannose 6-phosphate. D-Mannose 6-phosphate <=> D-Fructose 6-phosphate (R00772, EC 5.3.1.8). Catalysed by mannose-1-phosphate guanylyltransferase / mannose-6-phosphate isomerase: G3545_04075.
(2) D-Mannose 6-phosphate <=> D-Mannose 1-phosphate (R01818, EC 5.4.2.8). Catalysed by phosphomannomutase / phosphoglucomutase: G3545_03815.
(3) D-Mannose 1-phosphate => GDP-mannose. GTP + D-Mannose 1-phosphate <=> Diphosphate + GDP-mannose (R00885, EC 2.7.7.13). Catalysed by mannose-1-phosphate guanylyltransferase / mannose-6-phosphate isomerase: G3545_04075.

UDP-GlcA/GalA biosynthesis, UDP-Glc => UDP-GlcA => UDP-GalA (module M00999, complete in this genome):
(1) UDP-glucose => UDP-glucuronate. UDP-glucose + H2O + 2 NAD+ <=> UDP-glucuronate + 2 NADH + 2 H+ (R00286, EC 1.1.1.22). Catalysed by UDPglucose 6-dehydrogenase: G3545_04080.
(2) UDP-glucuronate <=> UDP-D-galacturonate (R01385, EC 5.1.3.6). Catalysed by UDP-glucuronate 4-epimerase: G3545_02480, G3545_10865.

CMP-KDO biosynthesis, ribulose-5P => CMP-KDO (module M00063, partly present):
(1) D-Ribulose 5-phosphate => D-Arabinose 5-phosphate. D-Arabinose 5-phosphate <=> D-Ribulose 5-phosphate (R01530, EC 5.3.1.13). Catalysed by arabinose-5-phosphate isomerase: G3545_04085.
(2) D-Arabinose 5-phosphate => 3-Deoxy-D-manno-octulosonate 8-phosphate. 3-Deoxy-D-manno-octulosonate 8-phosphate + Orthophosphate <=> Phosphoenolpyruvate + D-Arabinose 5-phosphate + H2O (R03254, EC 2.5.1.55). Catalysed by 2-dehydro-3-deoxyphosphooctonate aldolase (KDO 8-P synthase): kdsA (G3545_04090).
(3) 3-Deoxy-D-manno-octulosonate 8-phosphate => 3-Deoxy-D-manno-octulosonate. Reaction R03350. No gene is listed for this step.
(4) 3-Deoxy-D-manno-octulosonate => CMP-3-deoxy-D-manno-octulosonate. CTP + 3-Deoxy-D-manno-octulosonate <=> Diphosphate + CMP-3-deoxy-D-manno-octulosonate (R03351, EC 2.7.7.38). Catalysed by 3-deoxy-manno-octulosonate cytidylyltransferase (CMP-KDO synthetase): G3545_16805.

UDP-MurNAc biosynthesis, anhMurNAc => UDP-MurNAc (module M00996, partly present):
(1) 1,6-Anhydro-N-acetyl-beta-muramate => N-Acetylmuramic acid 6-phosphate. ATP + 1,6-Anhydro-N-acetyl-beta-muramate + H2O <=> ADP + N-Acetylmuramic acid 6-phosphate (R12755, EC 2.7.1.170). Catalysed by anhydro-N-acetylmuramic acid kinase: G3545_05675.
(2) N-Acetylmuramic acid 6-phosphate => N-Acetylmuramate. Reaction R11785. No gene is listed for this step.
(3) N-Acetylmuramate => N-Acetylmuramic acid alpha-1-phosphate. N-Acetylmuramate + ATP <=> N-Acetylmuramic acid alpha-1-phosphate + ADP (R11024, EC 2.7.1.221). Catalysed by N-acetylmuramate 1-kinase: tsaE (G3545_17070).
(4) N-Acetylmuramic acid alpha-1-phosphate => UDP-N-acetylmuramate. N-Acetylmuramic acid alpha-1-phosphate + UTP <=> UDP-N-acetylmuramate + Diphosphate (R11025, EC 2.7.7.99). Catalysed by N-acetyl-alpha-D-muramate 1-phosphate uridylyltransferase: G3545_17065.

Further reactions:
- D-Glucose 1-phosphate => CDP-glucose. CTP + D-Glucose 1-phosphate <=> Diphosphate + CDP-glucose (R00956, EC 2.7.7.33). Catalysed by glucose-1-phosphate cytidylyltransferase: rfbF (G3545_15055).
- UDP-N-acetyl-alpha-D-glucosamine => UDP-N-acetyl-2-amino-2-deoxy-D-glucuronate. UDP-N-acetyl-alpha-D-glucosamine + 2 NAD+ + H2O <=> UDP-N-acetyl-2-amino-2-deoxy-D-glucuronate + 2 NADH + 2 H+ (R00421, EC 1.1.1.136). Catalysed by UDP-N-acetyl-D-glucosamine dehydrogenase: G3545_20960.
- dTDP-4-oxo-6-deoxy-D-glucose <=> dTDP-4-dehydro-beta-L-rhamnose (R06514, EC 5.1.3.13). Catalysed by dTDP-4-dehydrorhamnose 3,5-epimerase: rfbC (G3545_15065).
- UDP-glucose <=> UDP-alpha-D-galactose (R00291, EC 5.1.3.2). Catalysed by UDP-glucose 4-epimerase: G3545_00905, galE (G3545_25645).
- D-Glucose 1-phosphate => ADP-glucose. ATP + D-Glucose 1-phosphate <=> Diphosphate + ADP-glucose (R00948, EC 2.7.7.27). Catalysed by glucose-1-phosphate adenylyltransferase: glgC (G3545_27545).
- dTDP-6-deoxy-beta-L-talose <=> dTDP-L-rhamnose (R10279, EC 5.1.3.25). Catalysed by dTDP-L-rhamnose 4-epimerase: G3545_13860.
- alpha-D-Glucose 6-phosphate <=> D-Fructose 6-phosphate (R13199, EC 5.3.1.9). Catalysed by glucose-6-phosphate isomerase: pgi (G3545_00660).
- N-Acetyl-D-glucosamine => N-Acetyl-alpha-D-glucosamine 1-phosphate. N-Acetyl-D-glucosamine + ATP <=> N-Acetyl-alpha-D-glucosamine 1-phosphate + ADP (R08968, EC 2.7.1.162, 2.7.1.-). Catalysed by N-acetylmuramate 1-kinase: tsaE.
- D-Fructose => D-Fructose 6-phosphate. ATP + D-Fructose <=> ADP + D-Fructose 6-phosphate (R00760, EC 2.7.1.4). Catalysed by fructokinase: G3545_22240.

Modules complete in this genome:
- UDP-Glc biosynthesis, Glc => UDP-Glc (M00549)
- UDP-GlcNAc biosynthesis, prokaryotes, Fru-6P => UDP-GlcNAc (M00909)
- UDP-MurNAc biosynthesis, Fru-6P => UDP-MurNAc (M00995)
- UDP-GlcA/GalA biosynthesis, UDP-Glc => UDP-GlcA => UDP-GalA (M00999)
- GDP-Man biosynthesis, Fru-6P => GDP-Man (M01000)
